Microbial metabolism in diverse environments - Primulina huaijiensis (part 2 of 2)
KEGG pathway phua01120
Organism: Primulina huaijiensis (Eukaryotes > Plants > Eudicots > African violet family)
Derived from the reference map by orthology, which does not show that the pathway is active here.
Only part of this genome's gene assignments is listed here.

Further reactions:
  L-Glutamate <=> L-Glutamine. 2 L-Glutamate + NAD+ <=> L-Glutamine + 2-Oxoglutarate + NADH + H+ (R00093, EC 1.4.1.14). Catalysed by glutamate synthase (NADH): 140969974, 140973765.
  L-Glutamate <=> 2-Oxoglutarate. L-Glutamate + NAD+ + H2O <=> 2-Oxoglutarate + Ammonia + NADH + H+ (R00243, EC 1.4.1.3). Catalysed by glutamate dehydrogenase (NAD(P)+): 140962397, 140973850, 140983420.
  2-Oxoglutarate <=> Succinyl-CoA. 2-Oxoglutarate + CoA + NAD+ <=> Succinyl-CoA + CO2 + NADH + H+ (R08549, EC 1.2.1.105). Catalysed by 2-oxoglutarate dehydrogenase E1 component: 140956492, 140960271; dihydrolipoyl dehydrogenase: 140961397, 140966949, 140987959; 2-oxoglutarate dehydrogenase E2 component (dihydrolipoamide succinyltransferase): 140971506.
  L-Glutamate <=> 4-Aminobutanoate. L-Glutamate <=> 4-Aminobutanoate + CO2 (R00261, EC 4.1.1.15). Catalysed by glutamate decarboxylase: 140963106, 140964090, 140970953.
  4-Aminobutanoate <=> Succinate semialdehyde. 4-Aminobutanoate + Pyruvate <=> Succinate semialdehyde + L-Alanine (R10178, EC 2.6.1.96). Catalysed by 4-aminobutyrate---pyruvate transaminase: 140966153, 140968958.
  L-Glutamate <=> L-Glutamyl-tRNA(Glu). tRNA(Glu) + L-Glutamate + ATP <=> L-Glutamyl-tRNA(Glu) + Diphosphate + AMP (R05578, EC 6.1.1.17). Catalysed by glutamyl-tRNA synthetase: 140960188, 140960524, 140985719.
  L-Glutamyl-tRNA(Glu) <=> (S)-4-Amino-5-oxopentanoate. L-Glutamyl-tRNA(Glu) + NADPH + H+ <=> (S)-4-Amino-5-oxopentanoate + tRNA(Glu) + NADP+ (R04109, EC 1.2.1.70). Catalysed by glutamyl-tRNA reductase: 140961382, 140965776, 140973573.
  (S)-4-Amino-5-oxopentanoate <=> 5-Aminolevulinate. 5-Aminolevulinate <=> (S)-4-Amino-5-oxopentanoate (R02272, EC 5.4.3.8). Catalysed by glutamate-1-semialdehyde 2,1-aminomutase: 140989746.
  5-Aminolevulinate <=> Porphobilinogen. 2 5-Aminolevulinate <=> Porphobilinogen + 2 H2O (R00036, EC 4.2.1.24). Catalysed by porphobilinogen synthase: 140968704.
  Porphobilinogen <=> Hydroxymethylbilane. 4 Porphobilinogen + H2O <=> Hydroxymethylbilane + 4 Ammonia (R00084, EC 2.5.1.61). Catalysed by hydroxymethylbilane synthase: 140981074, 140987134.
  Hydroxymethylbilane <=> Uroporphyrinogen III. Hydroxymethylbilane <=> Uroporphyrinogen III + H2O (R03165, EC 4.2.1.75). Catalysed by uroporphyrinogen-III synthase: 140982822.
  Uroporphyrinogen III <=> Precorrin 2. 2 S-Adenosyl-L-methionine + Uroporphyrinogen III <=> 2 S-Adenosyl-L-homocysteine + Precorrin 2 (R03194, EC 2.1.1.107). Catalysed by uroporphyrin-III C-methyltransferase: 140957743, 140958001.
  Isocitrate <=> Glyoxylate. Isocitrate <=> Succinate + Glyoxylate (R00479, EC 4.1.3.1). Catalysed by isocitrate/methylisocitrate lyase: 140964757, 140976706.
  Isocitrate <=> 2-Oxoglutarate. Isocitrate + NAD+ <=> 2-Oxoglutarate + CO2 + NADH + H+ (R00709, EC 1.1.1.41). Catalysed by isocitrate dehydrogenase (NAD+): 140962400, 140985235, 140986035, 140987555, 140991570.
  3-Phospho-D-glycerate <=> 3-Phosphonooxypyruvate. 3-Phospho-D-glycerate + NAD+ <=> 3-Phosphonooxypyruvate + NADH + H+ (R01513, EC 1.1.1.95). Catalysed by D-3-phosphoglycerate dehydrogenase / 2-oxoglutarate reductase: 140966798, 140971532, 140986203, 140987102.
  D-Glyceraldehyde 3-phosphate <=> 3-Phospho-D-glycerate. D-Glyceraldehyde 3-phosphate + NADP+ + H2O <=> 3-Phospho-D-glycerate + NADPH + H+ (R01058, EC 1.2.1.9). Catalysed by glyceraldehyde-3-phosphate dehydrogenase (NADP+): 140983928, 140991810.
  D-Fructose 6-phosphate <=> D-Fructose 1,6-bisphosphate. Diphosphate + D-Fructose 6-phosphate <=> Orthophosphate + D-Fructose 1,6-bisphosphate (R00764, EC 2.7.1.90). Catalysed by diphosphate-dependent phosphofructokinase: 140961789, 140964713, 140966744, 140969474, 140983791.
  D-Ribose 5-phosphate <=> 5-Phospho-alpha-D-ribose 1-diphosphate. ATP + D-Ribose 5-phosphate <=> AMP + 5-Phospho-alpha-D-ribose 1-diphosphate (R01049, EC 2.7.6.1). Catalysed by ribose-phosphate pyrophosphokinase: 140980462, 140988824.
  Delta1-Piperideine-2-carboxylate <=> L-Pipecolate. L-Pipecolate + NAD+ <=> Delta1-Piperideine-2-carboxylate + NADH + H+ (R02201, EC 1.5.1.1). Catalysed by 1-piperideine-2-carboxylate/1-pyrroline-2-carboxylate reductase [NAD(P)H]: 140990488.
  L-Pipecolate <=> (S)-2,3,4,5-Tetrahydropyridine-2-carboxylate. L-Pipecolate + Oxygen <=> (S)-2,3,4,5-Tetrahydropyridine-2-carboxylate + Hydrogen peroxide (R02204, EC 1.5.3.7). Catalysed by sarcosine oxidase / L-pipecolate oxidase: 140970338.
  L-2-Aminoadipate 6-semialdehyde <=> L-2-Aminoadipate. L-2-Aminoadipate 6-semialdehyde + NAD+ + H2O <=> L-2-Aminoadipate + NADH + H+ (R03102, EC 1.2.1.31). Catalysed by aldehyde dehydrogenase family 7 member A1: 140986367.
  L-2-Aminoadipate 6-semialdehyde <=> L-2-Aminoadipate. L-2-Aminoadipate 6-semialdehyde + NADP+ + H2O <=> L-2-Aminoadipate + NADPH + H+ (R03103, EC 1.2.1.31). Catalysed by aldehyde dehydrogenase family 7 member A1: 140986367.
  L-Serine <=> O-Acetyl-L-serine. L-Serine + Acetyl-CoA <=> O-Acetyl-L-serine + CoA (R00586, EC 2.3.1.30). Catalysed by serine O-acetyltransferase: 140961354, 140963560, 140965134, 140981391, 140987978.
  Hydrogen sulfide + O-Acetyl-L-serine <=> Acetate + L-Cysteine. O-Acetyl-L-serine + Hydrogen sulfide <=> L-Cysteine + Acetate (R00897, EC 2.5.1.47). Catalysed by cysteine synthase: 140962190, 140981378, 140984546, 140987557; L-3-cyanoalanine synthase/ cysteine synthase: 140985187.
  L-Serine <=> 5,10-Methylenetetrahydromethanopterin. L-Serine + 5,6,7,8-Tetrahydromethanopterin <=> 5,10-Methylenetetrahydromethanopterin + Glycine + H2O (R09099, EC 2.1.2.1). Catalysed by glycine hydroxymethyltransferase: 140959101, 140961733, 140967497, 140969479, 140978488, 140982716, 140985006, 140986030, 140990343.
  2-Phospho-D-glycerate <=> 3-Phospho-D-glycerate (R01518, EC 5.4.2.11, 5.4.2.12). Catalysed by 2,3-bisphosphoglycerate-dependent phosphoglycerate mutase: 140967868, 140969008; 2,3-bisphosphoglycerate-independent phosphoglycerate mutase: 140964364, 140976084; 2,3-bisphosphoglycerate-dependent phosphoglycerate mutase: 140976321.
  alpha-D-Glucose 6-phosphate <=> beta-D-Fructose 6-phosphate (R02740, EC 5.3.1.9). Catalysed by glucose-6-phosphate isomerase: 140961367, 140965655, 140982537.
  Homogentisate <=> 4-Maleylacetoacetate. Homogentisate + Oxygen <=> 4-Maleylacetoacetate (R02519, EC 1.13.11.5). Catalysed by homogentisate 1,2-dioxygenase: 140960517.
  4-Maleylacetoacetate <=> 4-Fumarylacetoacetate (R03181, EC 5.2.1.2). Catalysed by maleylacetoacetate isomerase: 140956787.
  3-Fumarylpyruvate <=> Fumarate + Pyruvate. 3-Fumarylpyruvate + H2O <=> Fumarate + Pyruvate (R01085, EC 3.7.1.5). Catalysed by acylpyruvate hydrolase: 140959892, 140976783.
  Formate <=> CO2. Formate + NAD+ <=> H+ + CO2 + NADH (R00519, EC 1.17.1.9). Catalysed by formate dehydrogenase: 140965136, 140973293.
  S-(Hydroxymethyl)glutathione <=> S-Formylglutathione. S-(Hydroxymethyl)glutathione + NAD+ <=> S-Formylglutathione + NADH + H+ (R06983, EC 1.1.1.284). Catalysed by S-(hydroxymethyl)glutathione dehydrogenase / alcohol dehydrogenase: 140968313, 140980701, 140989940.
  S-Formylglutathione <=> Formate. S-Formylglutathione + H2O <=> Formate + Glutathione (R00527, EC 3.1.2.12). Catalysed by S-formylglutathione hydrolase: 140977385.
  D-Gluconic acid <=> 6-Phospho-D-gluconate. ATP + D-Gluconic acid <=> ADP + 6-Phospho-D-gluconate (R01737, EC 2.7.1.12). Catalysed by gluconokinase: 140987100.
  L-Aspartate 4-semialdehyde <=> (2S,4S)-4-Hydroxy-2,3,4,5-tetrahydrodipicolinate. L-Aspartate 4-semialdehyde + Pyruvate <=> (2S,4S)-4-Hydroxy-2,3,4,5-tetrahydrodipicolinate + H2O (R10147, EC 4.3.3.7). Catalysed by 4-hydroxy-tetrahydrodipicolinate synthase: 140958089, 140979453.
  Xanthine <=> Urate. Xanthine + NAD+ + H2O <=> Urate + NADH + H+ (R02103, EC 1.17.1.4). Catalysed by xanthine dehydrogenase/oxidase: 140958535.
  Urate <=> 5-Hydroxyisourate. Urate + Oxygen + H2O <=> 5-Hydroxyisourate + Hydrogen peroxide (R02106, EC 1.7.3.3). Catalysed by urate oxidase: 140990664.
  (S)-Allantoin <=> Allantoate. (S)-Allantoin + H2O <=> Allantoate (R02425, EC 3.5.2.5). Catalysed by allantoinase: 140987935.
  Urea <=> HCO3- + Ammonia. Urea + 2 H2O <=> HCO3- + 2 Ammonia (R13420, EC 3.5.1.5). Catalysed by urease: 140978582.
  Ammonia <=> L-Glutamine. ATP + L-Glutamate + Ammonia <=> ADP + Orthophosphate + L-Glutamine (R00253, EC 6.3.1.2). Catalysed by glutamine synthetase: 140961492, 140962656, 140974159, 140975697, 140975867, 140976682, 140978348, 140980774, 140991551.
  (S)-Ureidoglycolate <=> Ammonia + CO2. (S)-Ureidoglycolate + H2O <=> Glyoxylate + 2 Ammonia + CO2 (R00469, EC 3.5.1.116). Catalysed by ureidoglycolate amidohydrolase: 140963204.
  Allantoate <=> (S)-Ureidoglycine. Allantoate + H2O <=> (S)-Ureidoglycine + Ammonia + CO2 (R02423, EC 3.5.3.9). Catalysed by allantoate deiminase: 140981482.
  (S)-Ureidoglycine <=> (S)-Ureidoglycolate. (S)-Ureidoglycine + H2O <=> (S)-Ureidoglycolate + Ammonia (R05554, EC 3.5.3.26). Catalysed by (S)-ureidoglycine aminohydrolase: 140964702, 140978317.
  1,3,7-Trimethyluric acid <=> 3,6,8-Trimethylallantoin. 1,3,7-Trimethyluric acid + Oxygen + 2 H2O <=> 3,6,8-Trimethylallantoin + CO2 + Hydrogen peroxide (R07981, EC 1.7.3.3). Catalysed by urate oxidase: 140990664.
  Acrylic acid <=> Acrylamide. Acrylic acid + Ammonia <=> Acrylamide + H2O (R05551, EC 3.5.1.4). Catalysed by amidase: 140982400, 140988683.
  Sulfate <=> Adenylyl sulfate. ADP + Sulfate <=> Orthophosphate + Adenylyl sulfate (R00530, EC 2.7.7.5). Catalysed by sulfate adenylyltransferase (ADP) / adenylylsulfatase: 140980088.
  3'-Phosphoadenylyl sulfate <=> Adenylyl sulfate. 3'-Phosphoadenylyl sulfate + H2O <=> Adenylyl sulfate + Orthophosphate (R00508, EC 3.1.3.7). Catalysed by 3'(2'), 5'-bisphosphate nucleotidase: 140959504; 3'(2'), 5'-bisphosphate nucleotidase / inositol polyphosphate 1-phosphatase: 140986788.
  Sulfite <=> Sulfate. Sulfite + Oxygen + H2O <=> Sulfate + Hydrogen peroxide (R00533, EC 1.8.3.1). Catalysed by sulfite oxidase: 140974508, 140991361.
  Sulfite <=> Adenylyl sulfate. AMP + Sulfite + Glutathione disulfide <=> Adenylyl sulfate + 2 Glutathione (R05717, EC 1.8.4.9). Catalysed by adenylyl-sulfate reductase (glutathione): 140964631, 140978139, 140980378.
  S-Sulfanylglutathione <=> Sulfite. S-Sulfanylglutathione + Oxygen + H2O <=> Glutathione + Sulfite (R08678, EC 1.13.11.18). Catalysed by sulfur dioxygenase: 140967374, 140987372.
  Methanethiol <=> Hydrogen sulfide. Methanethiol + Oxygen + H2O <=> Hydrogen sulfide + Formaldehyde + Hydrogen peroxide (R01851, EC 1.8.3.4). Catalysed by methanethiol oxidase: 140967509, 140978484.
  Thiosulfate <=> Sulfite. Thiosulfate + Cyanide ion <=> Sulfite + Thiocyanate (R01931, EC 2.8.1.1). Catalysed by thiosulfate/3-mercaptopyruvate sulfurtransferase: 140959066, 140976823.
  D-Glucose 1-phosphate <=> UDP-glucose. UTP + D-Glucose 1-phosphate <=> Diphosphate + UDP-glucose (R00289, EC 2.7.7.64, 2.7.7.9). Catalysed by UTP--glucose-1-phosphate uridylyltransferase: 140963895, 140975797; UDP-sugar pyrophosphorylase: 140975141, 140989960.
  UDP-glucose <=> UDP-glucuronate. UDP-glucose + H2O + 2 NAD+ <=> UDP-glucuronate + 2 NADH + 2 H+ (R00286, EC 1.1.1.22). Catalysed by UDPglucose 6-dehydrogenase: 140964964, 140973576, 140983380, 140991459.
  O-Phospho-L-serine <=> L-Serine. O-Phospho-L-serine + H2O <=> L-Serine + Orthophosphate (R00582, EC 3.1.3.3). Catalysed by phosphoserine phosphatase: 140956382, 140975599.
  Ethanol <=> Acetaldehyde. Ethanol + NADP+ <=> Acetaldehyde + NADPH + H+ (R00746, EC 1.1.1.2). Catalysed by alcohol dehydrogenase (NADP+): 140969060.
  Ethanol <=> Acetaldehyde. Ethanol + NAD+ <=> Acetaldehyde + NADH + H+ (R00754, EC 1.1.1.1). Catalysed by alcohol dehydrogenase: 140988221; S-(hydroxymethyl)glutathione dehydrogenase / alcohol dehydrogenase: 140968313, 140980701, 140989940; alcohol dehydrogenase class-P: 140988221, 140960871, 140975153, 140975439, 140989200.
  D-Fructose 1-phosphate <=> Glycerone phosphate. D-Fructose 1-phosphate <=> Glycerone phosphate + D-Glyceraldehyde (R02568, EC 4.1.2.13). Catalysed by fructose-bisphosphate aldolase, class I: 140959585, 140966103, 140967686, 140981288, 140985272, 140985814, 140986275, 140987859, 140991532.
  alpha-D-Glucose <=> beta-D-Glucose (R01602, EC 5.1.3.3). Catalysed by aldose 1-epimerase: 140957242, 140965137, 140973448, 140975542, 140991844.
  beta-D-Glucose <=> beta-D-Glucose 6-phosphate. ATP + beta-D-Glucose <=> ADP + beta-D-Glucose 6-phosphate (R01600, EC 2.7.1.1). Catalysed by hexokinase: 140978287, 140980552, 140983226, 140986272.
  alpha-D-Glucose <=> alpha-D-Glucose 6-phosphate. ATP + alpha-D-Glucose <=> ADP + alpha-D-Glucose 6-phosphate (R01786, EC 2.7.1.1). Catalysed by hexokinase: 140978287, 140980552, 140983226, 140986272.
  D-Glucose 1-phosphate <=> alpha-D-Glucose 6-phosphate (R00959, EC 5.4.2.2). Catalysed by phosphoglucomutase: 140964425, 140964426, 140982499.
  D-Glucuronate <=> D-Glucuronate 1-phosphate. ATP + D-Glucuronate <=> ADP + D-Glucuronate 1-phosphate (R01476, EC 2.7.1.43). Catalysed by glucuronokinase: 140976087.
  D-Glucuronate 1-phosphate <=> UDP-glucuronate. UTP + D-Glucuronate 1-phosphate <=> Diphosphate + UDP-glucuronate (R01381, EC 2.7.7.64). Catalysed by UDP-sugar pyrophosphorylase: 140975141, 140989960.
  Pyridoxine <=> Pyridoxal. Pyridoxine + NADP+ <=> Pyridoxal + NADPH + H+ (R01708, EC 1.1.1.65). Catalysed by pyridoxine 4-dehydrogenase: 140986741.
  Pyridoxamine <=> Pyridoxal. Pyridoxamine + H2O + Oxygen <=> Pyridoxal + Ammonia + Hydrogen peroxide (R01710, EC 1.4.3.5). Catalysed by pyridoxal 5'-phosphate synthase / NAD(P)H-hydrate epimerase: 140975518.
  Pyridoxine <=> Pyridoxal. Pyridoxine + Oxygen <=> Pyridoxal + Hydrogen peroxide (R01711, EC 1.4.3.5). Catalysed by pyridoxal 5'-phosphate synthase / NAD(P)H-hydrate epimerase: 140975518.
  L-Homoserine <=> O-Phospho-L-homoserine. ATP + L-Homoserine <=> ADP + O-Phospho-L-homoserine (R01771, EC 2.7.1.39). Catalysed by homoserine kinase: 140964892, 140975341.
  O-Phospho-L-homoserine <=> L-Threonine. O-Phospho-L-homoserine + H2O <=> L-Threonine + Orthophosphate (R01466, EC 4.2.3.1). Catalysed by threonine synthase: 140975811, 140984478, 140990926.
  L-Threonine <=> Glycine. L-Threonine <=> Glycine + Acetaldehyde (R00751, EC 4.1.2.48). Catalysed by threonine aldolase: 140976993, 140976994.
  L-Homoserine <=> L-Aspartate 4-semialdehyde. L-Homoserine + NAD+ <=> L-Aspartate 4-semialdehyde + NADH + H+ (R01773, EC 1.1.1.3). Catalysed by bifunctional aspartokinase / homoserine dehydrogenase 1: 140968741, 140970382.
  L-Homoserine <=> L-Aspartate 4-semialdehyde. L-Homoserine + NADP+ <=> L-Aspartate 4-semialdehyde + NADPH + H+ (R01775, EC 1.1.1.3). Catalysed by bifunctional aspartokinase / homoserine dehydrogenase 1: 140968741, 140970382.
  Pectin <=> Pectate. Pectin + n H2O <=> n Methanol + Pectate (R02362, EC 3.1.1.11). Catalysed by pectinesterase: 140969122, 140970350, 140972080, 140977863, 140982466, 140986922.
  Pectate <=> 4-(4-Deoxy-alpha-D-gluc-4-enuronosyl)-D-galacturonate. Pectate <=> 4-(4-Deoxy-alpha-D-gluc-4-enuronosyl)-D-galacturonate + Pectate (R02361, EC 4.2.2.2). Catalysed by pectate lyase: 140956565, 140960503, 140964761, 140967538, 140971213, 140971732, 140973291, 140973976, 140974483, 140975453, 140976972, 140980647, 140983611, 140983986, 140985156, 140985957, 140988510, 140988991, 140989588.
  (S)-Lactate <=> Pyruvate. (S)-Lactate + NAD+ <=> Pyruvate + NADH + H+ (R00703, EC 1.1.1.27). Catalysed by L-lactate dehydrogenase: 140978023, 140981808.
  6-Hydroxyhexanoic acid <=> Adipate semialdehyde. 6-Hydroxyhexanoic acid + NADP+ <=> Adipate semialdehyde + NADPH + H+ (R05231, EC 1.1.1.2). Catalysed by alcohol dehydrogenase (NADP+): 140969060.
  LL-2,6-Diaminoheptanedioate <=> meso-2,6-Diaminoheptanedioate (R02735, EC 5.1.1.7). Catalysed by diaminopimelate epimerase: 140965818, 140986353.
  meso-2,6-Diaminoheptanedioate <=> L-Lysine. meso-2,6-Diaminoheptanedioate <=> L-Lysine + CO2 (R00451, EC 4.1.1.20). Catalysed by diaminopimelate decarboxylase: 140957753, 140973619.
  3-Hydroxy-3-(4-methylpent-3-en-1-yl)glutaryl-CoA <=> 7-Methyl-3-oxo-6-octenoyl-CoA. 3-Hydroxy-3-(4-methylpent-3-en-1-yl)glutaryl-CoA <=> 7-Methyl-3-oxo-6-octenoyl-CoA + Acetate (R08090, EC 4.1.3.4). Catalysed by hydroxymethylglutaryl-CoA lyase: 140962925, 140973210.
  (2E)-5-Methylhexa-2,4-dienoyl-CoA <=> 3-Hydroxy-5-methylhex-4-enoyl-CoA. (2E)-5-Methylhexa-2,4-dienoyl-CoA + H2O <=> 3-Hydroxy-5-methylhex-4-enoyl-CoA (R08093, EC 4.2.1.17). Catalysed by enoyl-CoA hydratase: 140961230.
  O-Phospho-L-serine <=> 3-Phosphonooxypyruvate. O-Phospho-L-serine + 2-Oxoglutarate <=> 3-Phosphonooxypyruvate + L-Glutamate (R04173, EC 2.6.1.52). Catalysed by phosphoserine aminotransferase: 140964955, 140975632.
  2,3,4,5-Tetrahydrodipicolinate <=> (2S,4S)-4-Hydroxy-2,3,4,5-tetrahydrodipicolinate. 2,3,4,5-Tetrahydrodipicolinate + NAD+ + H2O <=> (2S,4S)-4-Hydroxy-2,3,4,5-tetrahydrodipicolinate + NADH + H+ (R04198, EC 1.17.1.8). Catalysed by 4-hydroxy-tetrahydrodipicolinate reductase: 140968831, 140970417.
  2,3,4,5-Tetrahydrodipicolinate <=> (2S,4S)-4-Hydroxy-2,3,4,5-tetrahydrodipicolinate. 2,3,4,5-Tetrahydrodipicolinate + NADP+ + H2O <=> (2S,4S)-4-Hydroxy-2,3,4,5-tetrahydrodipicolinate + NADPH + H+ (R04199, EC 1.17.1.8). Catalysed by 4-hydroxy-tetrahydrodipicolinate reductase: 140968831, 140970417.
  Chloroacetaldehyde <=> Chloroacetic acid. Chloroacetaldehyde + NAD+ + H2O <=> Chloroacetic acid + NADH + H+ (R05286, EC 1.2.1.3). Catalysed by aldehyde dehydrogenase (NAD+): 140959830, 140960117, 140961902, 140961953, 140964432, 140983160, 140991154.
  trans-3-Chloro-2-propene-1-ol <=> trans-3-Chloroallyl aldehyde. trans-3-Chloro-2-propene-1-ol + NAD+ <=> trans-3-Chloroallyl aldehyde + NADH + H+ (R05233, EC 1.1.1.1). Catalysed by alcohol dehydrogenase: 140988221; S-(hydroxymethyl)glutathione dehydrogenase / alcohol dehydrogenase: 140968313, 140980701, 140989940.
  trans-3-Chloroallyl aldehyde <=> trans-3-Chloroacrylic acid. trans-3-Chloroallyl aldehyde + H2O <=> trans-3-Chloroacrylic acid + 2 H+ (R05237, EC 1.2.1.3). Catalysed by aldehyde dehydrogenase (NAD+): 140959830, 140960117, 140961902, 140961953, 140964432, 140983160, 140991154.
  cis-3-Chloro-2-propene-1-ol <=> cis-3-Chloroallyl aldehyde. cis-3-Chloro-2-propene-1-ol + NAD+ <=> cis-3-Chloroallyl aldehyde + NADH + H+ (R05234, EC 1.1.1.1). Catalysed by alcohol dehydrogenase: 140988221; S-(hydroxymethyl)glutathione dehydrogenase / alcohol dehydrogenase: 140968313, 140980701, 140989940.
  cis-3-Chloroallyl aldehyde <=> cis-3-Chloroacrylic acid. cis-3-Chloroallyl aldehyde + H2O <=> cis-3-Chloroacrylic acid + 2 H+ (R05238, EC 1.2.1.3). Catalysed by aldehyde dehydrogenase (NAD+): 140959830, 140960117, 140961902, 140961953, 140964432, 140983160, 140991154.
  1-Hydroxymethylnaphthalene <=> 1-Naphthaldehyde. 1-Hydroxymethylnaphthalene + NAD+ <=> 1-Naphthaldehyde + NADH + H+ (R06917, EC 1.1.1.1). Catalysed by alcohol dehydrogenase: 140988221; S-(hydroxymethyl)glutathione dehydrogenase / alcohol dehydrogenase: 140968313, 140980701, 140989940.
  (2-Naphthyl)methanol <=> 2-Naphthaldehyde. (2-Naphthyl)methanol + NAD+ <=> 2-Naphthaldehyde + NADH + H+ (R06927, EC 1.1.1.1). Catalysed by alcohol dehydrogenase: 140988221; S-(hydroxymethyl)glutathione dehydrogenase / alcohol dehydrogenase: 140968313, 140980701, 140989940.
  2-Phenylacetamide <=> Phenylacetic acid. 2-Phenylacetamide + H2O <=> Phenylacetic acid + Ammonia (R02540, EC 3.5.1.4). Catalysed by amidase: 140982400, 140988683.
  Benzamide <=> Benzoate. Benzamide + H2O <=> Benzoate + Ammonia (R05590, EC 3.5.1.4). Catalysed by amidase: 140982400, 140988683.
  (R)-Lactate <=> Methylglyoxal. (R)-Lactate <=> Methylglyoxal + H2O (R09796, EC 4.2.1.130). Catalysed by D-lactate dehydratase: 140986504.

Modules complete in this genome:
  Pentose phosphate pathway (Pentose phosphate cycle) (M00004)
  Pentose phosphate pathway, oxidative phase, glucose-6P => ribulose-5P (M00006)
  Pentose phosphate pathway, non-oxidative phase, fructose-6P => ribose-5P (M00007)
  C4-dicarboxylic acid cycle, phosphoenolpyruvate carboxykinase type (M00170)
  C4-dicarboxylic acid cycle, NAD - malic enzyme type (M00171)
  C4-dicarboxylic acid cycle, NADP - malic enzyme type (M00172)
  Assimilatory nitrate reduction, nitrate => ammonia (M00531)
  CAM (Crassulacean acid metabolism), dark (M00168)
  Reductive pentose phosphate cycle (Calvin cycle) (M00165)
  CAM (Crassulacean acid metabolism), light (M00169)
